One subsystem of HMR_ecModel (SysBioChalmers/EnzymeConstrained_humanModels), a genome-scale metabolic model of an organism or community that the file does not name: 23767 reactions (part 58 of 108).
The model file names no subsystems; reactions are grouped by the subsystem or pathway that their identifiers have in BiGG, VMH, KEGG or MetaCyc, so a group may be only a fragment of its pathway.

reaction | equation | compartment | EC | gene rule | PMID
(No1) | H2O [lysosome] + LacCer pool [lysosome] + 1.90694e-06 prot_P16278 [extracellular] -> galactose [lysosome] + glucosylceramide pool [lysosome] | several | - | - | -
(No2) | 2.00321e-07 prot_Q8WVB3 [extracellular] + pmet_HMR_0804 [lysosome] -> galactose [lysosome] + LacCer pool [lysosome] | several | - | - | -
(No3) | 2.00321e-07 prot_P06865 [extracellular] + pmet_HMR_0804 [lysosome] -> galactose [lysosome] + LacCer pool [lysosome] | several | - | - | -
(No1) | 2.00321e-07 prot_P07686 [extracellular] + pmet_HMR_0808 [lysosome] -> globotriaosylceramide [lysosome] + N-acetylgalactosamine [lysosome] | several | - | - | -
(No2) | 2.00321e-07 prot_Q8WVB3 [extracellular] + pmet_HMR_0808 [lysosome] -> globotriaosylceramide [lysosome] + N-acetylgalactosamine [lysosome] | several | - | - | -
(No3) | 2.00321e-07 prot_P06865 [extracellular] + pmet_HMR_0808 [lysosome] -> globotriaosylceramide [lysosome] + N-acetylgalactosamine [lysosome] | several | - | - | -
(No1) | 1.20773e-05 prot_Q9Y3R4 [extracellular] + pmet_HMR_0826 [lysosome] -> LacCer pool [lysosome] + N-acetylneuraminate [lysosome] | several | - | - | -
(No2) | 1.20773e-05 prot_Q9UQ49 [extracellular] + pmet_HMR_0826 [lysosome] -> LacCer pool [lysosome] + N-acetylneuraminate [lysosome] | several | - | - | -
(No3) | 1.20773e-05 prot_Q8WWR8 [extracellular] + pmet_HMR_0826 [lysosome] -> LacCer pool [lysosome] + N-acetylneuraminate [lysosome] | several | - | - | -
(No4) | 1.20773e-05 prot_Q99519 [extracellular] + pmet_HMR_0826 [lysosome] -> LacCer pool [lysosome] + N-acetylneuraminate [lysosome] | several | - | - | -
(No1) | GM1 [lysosome] + H2O [lysosome] + 1.90694e-06 prot_P16278 [extracellular] -> galactose [lysosome] + GM2 [lysosome] | several | - | - | -
(No1) | 1.20773e-05 prot_Q9Y3R4 [extracellular] + pmet_HMR_0834 [lysosome] -> D-galactosyl-N-acylsphingosine [lysosome] + N-acetylneuraminate [lysosome] | several | - | - | -
(No2) | pmet_HMR_0834 [lysosome] + 1.20773e-05 prot_Q7Z2Z1 [extracellular] -> D-galactosyl-N-acylsphingosine [lysosome] + N-acetylneuraminate [lysosome] | several | - | - | -
(No3) | 1.20773e-05 prot_Q9UQ49 [extracellular] + pmet_HMR_0834 [lysosome] -> D-galactosyl-N-acylsphingosine [lysosome] + N-acetylneuraminate [lysosome] | several | - | - | -
(No4) | 1.20773e-05 prot_Q8WWR8 [extracellular] + pmet_HMR_0834 [lysosome] -> D-galactosyl-N-acylsphingosine [lysosome] + N-acetylneuraminate [lysosome] | several | - | - | -
(No5) | 1.20773e-05 prot_Q99519 [extracellular] + pmet_HMR_0834 [lysosome] -> D-galactosyl-N-acylsphingosine [lysosome] + N-acetylneuraminate [lysosome] | several | - | - | -
(No1) | 2.00321e-07 prot_P07686 [extracellular] + pmet_HMR_0836 [lysosome] -> GM2A [lysosome] + GM3 [lysosome] + N-acetylgalactosamine [lysosome] | several | - | - | -
(No2) | 2.00321e-07 prot_Q8WVB3 [extracellular] + pmet_HMR_0836 [lysosome] -> GM2A [lysosome] + GM3 [lysosome] + N-acetylgalactosamine [lysosome] | several | - | - | -
(No3) | 2.00321e-07 prot_P06865 [extracellular] + pmet_HMR_0836 [lysosome] -> GM2A [lysosome] + GM3 [lysosome] + N-acetylgalactosamine [lysosome] | several | - | - | -
(No1) | H2O [lysosome] + psychosine [lysosome] + 0.000182749 prot_P54803 [extracellular] -> galactose [lysosome] + sphingosine [lysosome] | several | - | - | -
(No1) | 5.46162e-08 prot_Q68CQ7 [extracellular] + pmet_HMR_0924 [cytosol] -> digalactosylceramide [cytosol] + UDP [cytosol] | several | - | - | -
(No2) | 5.46162e-08 prot_Q9UBV7 [extracellular] + pmet_HMR_0924 [cytosol] -> digalactosylceramide [cytosol] + UDP [cytosol] | several | - | - | -
(No3) | 5.46162e-08 prot_Q9NUD9 [extracellular] + pmet_HMR_0924 [cytosol] -> digalactosylceramide [cytosol] + UDP [cytosol] | several | - | - | -
(No4) | 5.46162e-08 prot_Q92521 [extracellular] + pmet_HMR_0924 [cytosol] -> digalactosylceramide [cytosol] + UDP [cytosol] | several | - | - | -
(No5) | 5.46162e-08 prot_Q8WZA1 [extracellular] + pmet_HMR_0924 [cytosol] -> digalactosylceramide [cytosol] + UDP [cytosol] | several | - | - | -
(No6) | 5.46162e-08 prot_P15291 [extracellular] + pmet_HMR_0924 [cytosol] -> digalactosylceramide [cytosol] + UDP [cytosol] | several | - | - | -
(No7) | 5.46162e-08 prot_Q9NYU1 [extracellular] + pmet_HMR_0924 [cytosol] -> digalactosylceramide [cytosol] + UDP [cytosol] | several | - | - | -
(No8) | 5.46162e-08 prot_Q7Z4T8 [extracellular] + pmet_HMR_0924 [cytosol] -> digalactosylceramide [cytosol] + UDP [cytosol] | several | - | - | -
(No9) | 5.46162e-08 prot_Q86SF2 [extracellular] + pmet_HMR_0924 [cytosol] -> digalactosylceramide [cytosol] + UDP [cytosol] | several | - | - | -
(No10) | 5.46162e-08 prot_O60909 [extracellular] + pmet_HMR_0924 [cytosol] -> digalactosylceramide [cytosol] + UDP [cytosol] | several | - | - | -
(No11) | 5.46162e-08 prot_Q9UNA3 [extracellular] + pmet_HMR_0924 [cytosol] -> digalactosylceramide [cytosol] + UDP [cytosol] | several | - | - | -
(No12) | 5.46162e-08 prot_Q9UBX8 [extracellular] + pmet_HMR_0924 [cytosol] -> digalactosylceramide [cytosol] + UDP [cytosol] | several | - | - | -
(No13) | 5.46162e-08 prot_Q86VD9 [extracellular] + pmet_HMR_0924 [cytosol] -> digalactosylceramide [cytosol] + UDP [cytosol] | several | - | - | -
(No14) | 5.46162e-08 prot_Q9H1C3 [extracellular] + pmet_HMR_0924 [cytosol] -> digalactosylceramide [cytosol] + UDP [cytosol] | several | - | - | -
(No15) | 7.71605e-05 prot_O60513 [extracellular] + pmet_HMR_0924 [cytosol] -> digalactosylceramide [cytosol] + UDP [cytosol] | several | - | - | -
(No16) | 5.46162e-08 prot_Q6ZNI0 [extracellular] + pmet_HMR_0924 [cytosol] -> digalactosylceramide [cytosol] + UDP [cytosol] | several | - | - | -
(No17) | 0.0241721 prot_P46977 [extracellular] + pmet_HMR_0924 [cytosol] -> digalactosylceramide [cytosol] + UDP [cytosol] | several | - | - | -
(No18) | 5.46162e-08 prot_Q9NYU2 [extracellular] + pmet_HMR_0924 [cytosol] -> digalactosylceramide [cytosol] + UDP [cytosol] | several | - | - | -
(No19) | 5.46162e-08 prot_Q6L9W6 [extracellular] + pmet_HMR_0924 [cytosol] -> digalactosylceramide [cytosol] + UDP [cytosol] | several | - | - | -
(No20) | 5.46162e-08 prot_Q9H3S5 [extracellular] + pmet_HMR_0924 [cytosol] -> digalactosylceramide [cytosol] + UDP [cytosol] | several | - | - | -
(No21) | 0.000112007 prot_O15294 [extracellular] + pmet_HMR_0924 [cytosol] -> digalactosylceramide [cytosol] + UDP [cytosol] | several | - | - | -
(No22) | 5.46162e-08 prot_Q8N5D6 [extracellular] + pmet_HMR_0924 [cytosol] -> digalactosylceramide [cytosol] + UDP [cytosol] | several | - | - | -
(No23) | 5.46162e-08 prot_Q8NFL0 [extracellular] + pmet_HMR_0924 [cytosol] -> digalactosylceramide [cytosol] + UDP [cytosol] | several | - | - | -
(No24) | 5.46162e-08 prot_O43286 [extracellular] + pmet_HMR_0924 [cytosol] -> digalactosylceramide [cytosol] + UDP [cytosol] | several | - | - | -
(No25) | 5.46162e-08 prot_O60512 [extracellular] + pmet_HMR_0924 [cytosol] -> digalactosylceramide [cytosol] + UDP [cytosol] | several | - | - | -
(No26) | 5.46162e-08 prot_O43825 [extracellular] + pmet_HMR_0924 [cytosol] -> digalactosylceramide [cytosol] + UDP [cytosol] | several | - | - | -
(No27) | 5.46162e-08 prot_Q8NCR0 [extracellular] + pmet_HMR_0924 [cytosol] -> digalactosylceramide [cytosol] + UDP [cytosol] | several | - | - | -
(No28) | 0.00765228 prot_Q8NBL1 [extracellular] + pmet_HMR_0924 [cytosol] -> digalactosylceramide [cytosol] + UDP [cytosol] | several | - | - | -
(No29) | 0.0241721 prot_Q8TCJ2 [extracellular] + pmet_HMR_0924 [cytosol] -> digalactosylceramide [cytosol] + UDP [cytosol] | several | - | - | -
(No30) | 5.46162e-08 prot_Q8NHY0 [extracellular] + pmet_HMR_0924 [cytosol] -> digalactosylceramide [cytosol] + UDP [cytosol] | several | - | - | -
(No31) | 1.37741e-06 prot_Q3V5L5 [extracellular] + pmet_HMR_0924 [cytosol] -> digalactosylceramide [cytosol] + UDP [cytosol] | several | - | - | -
(No32) | 0.00156937 prot_Q9NY97 [extracellular] + pmet_HMR_0924 [cytosol] -> digalactosylceramide [cytosol] + UDP [cytosol] | several | - | - | -
(No33) | 5.46162e-08 prot_Q9Y5Z6 [extracellular] + pmet_HMR_0924 [cytosol] -> digalactosylceramide [cytosol] + UDP [cytosol] | several | - | - | -
(No34) | 5.46162e-08 prot_Q9Y231 [extracellular] + pmet_HMR_0924 [cytosol] -> digalactosylceramide [cytosol] + UDP [cytosol] | several | - | - | -
(No35) | 5.46162e-08 prot_Q6P4F1 [extracellular] + pmet_HMR_0924 [cytosol] -> digalactosylceramide [cytosol] + UDP [cytosol] | several | - | - | -
(No36) | 5.46162e-08 prot_Q67FW5 [extracellular] + pmet_HMR_0924 [cytosol] -> digalactosylceramide [cytosol] + UDP [cytosol] | several | - | - | -
(No37) | 0.00156937 prot_Q9C0J1 [extracellular] + pmet_HMR_0924 [cytosol] -> digalactosylceramide [cytosol] + UDP [cytosol] | several | - | - | -
(No38) | 5.46162e-08 prot_Q9BYG0 [extracellular] + pmet_HMR_0924 [cytosol] -> digalactosylceramide [cytosol] + UDP [cytosol] | several | - | - | -
(No39) | 0.00156937 prot_Q9Y2A9 [extracellular] + pmet_HMR_0924 [cytosol] -> digalactosylceramide [cytosol] + UDP [cytosol] | several | - | - | -
(No40) | 5.46162e-08 prot_Q11130 [extracellular] + pmet_HMR_0924 [cytosol] -> digalactosylceramide [cytosol] + UDP [cytosol] | several | - | - | -
(No41) | 5.46162e-08 prot_Q76KP1 [extracellular] + pmet_HMR_0924 [cytosol] -> digalactosylceramide [cytosol] + UDP [cytosol] | several | - | - | -
(No42) | 5.46162e-08 prot_Q9Y2C3 [extracellular] + pmet_HMR_0924 [cytosol] -> digalactosylceramide [cytosol] + UDP [cytosol] | several | - | - | -
(No43) | 5.46162e-08 prot_Q6Y288 [extracellular] + pmet_HMR_0924 [cytosol] -> digalactosylceramide [cytosol] + UDP [cytosol] | several | - | - | -
(No44) | 5.46162e-08 prot_Q6GMV1 [extracellular] + pmet_HMR_0924 [cytosol] -> digalactosylceramide [cytosol] + UDP [cytosol] | several | - | - | -
(No45) | 5.46162e-08 prot_P22083 [extracellular] + pmet_HMR_0924 [cytosol] -> digalactosylceramide [cytosol] + UDP [cytosol] | several | - | - | -
(No46) | 5.46162e-08 prot_Q495W5 [extracellular] + pmet_HMR_0924 [cytosol] -> digalactosylceramide [cytosol] + UDP [cytosol] | several | - | - | -
(No47) | 5.46162e-08 prot_Q6ZMB0 [extracellular] + pmet_HMR_0924 [cytosol] -> digalactosylceramide [cytosol] + UDP [cytosol] | several | - | - | -
(No48) | 5.46162e-08 prot_Q7Z4J2 [extracellular] + pmet_HMR_0924 [cytosol] -> digalactosylceramide [cytosol] + UDP [cytosol] | several | - | - | -
(No49) | 5.46162e-08 prot_A6NG13 [extracellular] + pmet_HMR_0924 [cytosol] -> digalactosylceramide [cytosol] + UDP [cytosol] | several | - | - | -
(No50) | 5.46162e-08 prot_Q6UX72 [extracellular] + pmet_HMR_0924 [cytosol] -> digalactosylceramide [cytosol] + UDP [cytosol] | several | - | - | -
(No51) | 5.46162e-08 prot_C9J202 [extracellular] + pmet_HMR_0924 [cytosol] -> digalactosylceramide [cytosol] + UDP [cytosol] | several | - | - | -
(No1) | 5.46162e-08 prot_Q68CQ7 [extracellular] + pmet_HMR_0925 [Golgi apparatus] -> digalactosylceramide [Golgi apparatus] + UDP [Golgi apparatus] | several | - | - | -
(No1) | digalactosylceramide [Golgi apparatus] + PAPS [Golgi apparatus] + 415.11 prot_Q99999 [extracellular] -> digalactosylceramidesulfate [Golgi apparatus] + PAP [Golgi apparatus] | several | - | - | -
(No2) | 5.46162e-08 prot_Q9UBV7 [extracellular] + pmet_HMR_0925 [Golgi apparatus] -> digalactosylceramide [Golgi apparatus] + UDP [Golgi apparatus] | several | - | - | -
(No3) | 5.46162e-08 prot_Q9NUD9 [extracellular] + pmet_HMR_0925 [Golgi apparatus] -> digalactosylceramide [Golgi apparatus] + UDP [Golgi apparatus] | several | - | - | -
(No4) | 5.46162e-08 prot_Q92521 [extracellular] + pmet_HMR_0925 [Golgi apparatus] -> digalactosylceramide [Golgi apparatus] + UDP [Golgi apparatus] | several | - | - | -
(No5) | 5.46162e-08 prot_Q8WZA1 [extracellular] + pmet_HMR_0925 [Golgi apparatus] -> digalactosylceramide [Golgi apparatus] + UDP [Golgi apparatus] | several | - | - | -
(No6) | 5.46162e-08 prot_P15291 [extracellular] + pmet_HMR_0925 [Golgi apparatus] -> digalactosylceramide [Golgi apparatus] + UDP [Golgi apparatus] | several | - | - | -
(No7) | 5.46162e-08 prot_Q9NYU1 [extracellular] + pmet_HMR_0925 [Golgi apparatus] -> digalactosylceramide [Golgi apparatus] + UDP [Golgi apparatus] | several | - | - | -
(No8) | 5.46162e-08 prot_Q7Z4T8 [extracellular] + pmet_HMR_0925 [Golgi apparatus] -> digalactosylceramide [Golgi apparatus] + UDP [Golgi apparatus] | several | - | - | -
(No9) | 5.46162e-08 prot_Q86SF2 [extracellular] + pmet_HMR_0925 [Golgi apparatus] -> digalactosylceramide [Golgi apparatus] + UDP [Golgi apparatus] | several | - | - | -
(No10) | 5.46162e-08 prot_O60909 [extracellular] + pmet_HMR_0925 [Golgi apparatus] -> digalactosylceramide [Golgi apparatus] + UDP [Golgi apparatus] | several | - | - | -
(No11) | 5.46162e-08 prot_Q9UNA3 [extracellular] + pmet_HMR_0925 [Golgi apparatus] -> digalactosylceramide [Golgi apparatus] + UDP [Golgi apparatus] | several | - | - | -
(No12) | 5.46162e-08 prot_Q9UBX8 [extracellular] + pmet_HMR_0925 [Golgi apparatus] -> digalactosylceramide [Golgi apparatus] + UDP [Golgi apparatus] | several | - | - | -
(No13) | 5.46162e-08 prot_Q86VD9 [extracellular] + pmet_HMR_0925 [Golgi apparatus] -> digalactosylceramide [Golgi apparatus] + UDP [Golgi apparatus] | several | - | - | -
(No14) | 5.46162e-08 prot_Q9H1C3 [extracellular] + pmet_HMR_0925 [Golgi apparatus] -> digalactosylceramide [Golgi apparatus] + UDP [Golgi apparatus] | several | - | - | -
(No15) | 7.71605e-05 prot_O60513 [extracellular] + pmet_HMR_0925 [Golgi apparatus] -> digalactosylceramide [Golgi apparatus] + UDP [Golgi apparatus] | several | - | - | -
(No16) | 5.46162e-08 prot_Q6ZNI0 [extracellular] + pmet_HMR_0925 [Golgi apparatus] -> digalactosylceramide [Golgi apparatus] + UDP [Golgi apparatus] | several | - | - | -
(No17) | 0.0241721 prot_P46977 [extracellular] + pmet_HMR_0925 [Golgi apparatus] -> digalactosylceramide [Golgi apparatus] + UDP [Golgi apparatus] | several | - | - | -
(No18) | 5.46162e-08 prot_Q9NYU2 [extracellular] + pmet_HMR_0925 [Golgi apparatus] -> digalactosylceramide [Golgi apparatus] + UDP [Golgi apparatus] | several | - | - | -
(No19) | 5.46162e-08 prot_Q6L9W6 [extracellular] + pmet_HMR_0925 [Golgi apparatus] -> digalactosylceramide [Golgi apparatus] + UDP [Golgi apparatus] | several | - | - | -
(No20) | 5.46162e-08 prot_Q9H3S5 [extracellular] + pmet_HMR_0925 [Golgi apparatus] -> digalactosylceramide [Golgi apparatus] + UDP [Golgi apparatus] | several | - | - | -
(No21) | 0.000112007 prot_O15294 [extracellular] + pmet_HMR_0925 [Golgi apparatus] -> digalactosylceramide [Golgi apparatus] + UDP [Golgi apparatus] | several | - | - | -
(No22) | 5.46162e-08 prot_Q8N5D6 [extracellular] + pmet_HMR_0925 [Golgi apparatus] -> digalactosylceramide [Golgi apparatus] + UDP [Golgi apparatus] | several | - | - | -
(No23) | 5.46162e-08 prot_Q8NFL0 [extracellular] + pmet_HMR_0925 [Golgi apparatus] -> digalactosylceramide [Golgi apparatus] + UDP [Golgi apparatus] | several | - | - | -
(No24) | 5.46162e-08 prot_O43286 [extracellular] + pmet_HMR_0925 [Golgi apparatus] -> digalactosylceramide [Golgi apparatus] + UDP [Golgi apparatus] | several | - | - | -
(No25) | 5.46162e-08 prot_O60512 [extracellular] + pmet_HMR_0925 [Golgi apparatus] -> digalactosylceramide [Golgi apparatus] + UDP [Golgi apparatus] | several | - | - | -
(No26) | 5.46162e-08 prot_O43825 [extracellular] + pmet_HMR_0925 [Golgi apparatus] -> digalactosylceramide [Golgi apparatus] + UDP [Golgi apparatus] | several | - | - | -
(No27) | 5.46162e-08 prot_Q8NCR0 [extracellular] + pmet_HMR_0925 [Golgi apparatus] -> digalactosylceramide [Golgi apparatus] + UDP [Golgi apparatus] | several | - | - | -
(No28) | 0.00765228 prot_Q8NBL1 [extracellular] + pmet_HMR_0925 [Golgi apparatus] -> digalactosylceramide [Golgi apparatus] + UDP [Golgi apparatus] | several | - | - | -
(No29) | 0.0241721 prot_Q8TCJ2 [extracellular] + pmet_HMR_0925 [Golgi apparatus] -> digalactosylceramide [Golgi apparatus] + UDP [Golgi apparatus] | several | - | - | -
(No30) | 5.46162e-08 prot_Q8NHY0 [extracellular] + pmet_HMR_0925 [Golgi apparatus] -> digalactosylceramide [Golgi apparatus] + UDP [Golgi apparatus] | several | - | - | -
(No31) | 1.37741e-06 prot_Q3V5L5 [extracellular] + pmet_HMR_0925 [Golgi apparatus] -> digalactosylceramide [Golgi apparatus] + UDP [Golgi apparatus] | several | - | - | -
(No32) | 0.00156937 prot_Q9NY97 [extracellular] + pmet_HMR_0925 [Golgi apparatus] -> digalactosylceramide [Golgi apparatus] + UDP [Golgi apparatus] | several | - | - | -
(No33) | 5.46162e-08 prot_Q9Y5Z6 [extracellular] + pmet_HMR_0925 [Golgi apparatus] -> digalactosylceramide [Golgi apparatus] + UDP [Golgi apparatus] | several | - | - | -
(No34) | 5.46162e-08 prot_Q9Y231 [extracellular] + pmet_HMR_0925 [Golgi apparatus] -> digalactosylceramide [Golgi apparatus] + UDP [Golgi apparatus] | several | - | - | -
(No35) | 5.46162e-08 prot_Q6P4F1 [extracellular] + pmet_HMR_0925 [Golgi apparatus] -> digalactosylceramide [Golgi apparatus] + UDP [Golgi apparatus] | several | - | - | -
(No36) | 5.46162e-08 prot_Q67FW5 [extracellular] + pmet_HMR_0925 [Golgi apparatus] -> digalactosylceramide [Golgi apparatus] + UDP [Golgi apparatus] | several | - | - | -
(No37) | 0.00156937 prot_Q9C0J1 [extracellular] + pmet_HMR_0925 [Golgi apparatus] -> digalactosylceramide [Golgi apparatus] + UDP [Golgi apparatus] | several | - | - | -
(No38) | 5.46162e-08 prot_Q9BYG0 [extracellular] + pmet_HMR_0925 [Golgi apparatus] -> digalactosylceramide [Golgi apparatus] + UDP [Golgi apparatus] | several | - | - | -
(No39) | 0.00156937 prot_Q9Y2A9 [extracellular] + pmet_HMR_0925 [Golgi apparatus] -> digalactosylceramide [Golgi apparatus] + UDP [Golgi apparatus] | several | - | - | -
(No40) | 5.46162e-08 prot_Q11130 [extracellular] + pmet_HMR_0925 [Golgi apparatus] -> digalactosylceramide [Golgi apparatus] + UDP [Golgi apparatus] | several | - | - | -
(No41) | 5.46162e-08 prot_Q76KP1 [extracellular] + pmet_HMR_0925 [Golgi apparatus] -> digalactosylceramide [Golgi apparatus] + UDP [Golgi apparatus] | several | - | - | -
(No42) | 5.46162e-08 prot_Q9Y2C3 [extracellular] + pmet_HMR_0925 [Golgi apparatus] -> digalactosylceramide [Golgi apparatus] + UDP [Golgi apparatus] | several | - | - | -
(No43) | 5.46162e-08 prot_Q6Y288 [extracellular] + pmet_HMR_0925 [Golgi apparatus] -> digalactosylceramide [Golgi apparatus] + UDP [Golgi apparatus] | several | - | - | -
(No44) | 5.46162e-08 prot_Q6GMV1 [extracellular] + pmet_HMR_0925 [Golgi apparatus] -> digalactosylceramide [Golgi apparatus] + UDP [Golgi apparatus] | several | - | - | -
(No45) | 5.46162e-08 prot_P22083 [extracellular] + pmet_HMR_0925 [Golgi apparatus] -> digalactosylceramide [Golgi apparatus] + UDP [Golgi apparatus] | several | - | - | -
(No46) | 5.46162e-08 prot_Q495W5 [extracellular] + pmet_HMR_0925 [Golgi apparatus] -> digalactosylceramide [Golgi apparatus] + UDP [Golgi apparatus] | several | - | - | -
(No47) | 5.46162e-08 prot_Q6ZMB0 [extracellular] + pmet_HMR_0925 [Golgi apparatus] -> digalactosylceramide [Golgi apparatus] + UDP [Golgi apparatus] | several | - | - | -
(No48) | 5.46162e-08 prot_Q7Z4J2 [extracellular] + pmet_HMR_0925 [Golgi apparatus] -> digalactosylceramide [Golgi apparatus] + UDP [Golgi apparatus] | several | - | - | -
(No49) | 5.46162e-08 prot_A6NG13 [extracellular] + pmet_HMR_0925 [Golgi apparatus] -> digalactosylceramide [Golgi apparatus] + UDP [Golgi apparatus] | several | - | - | -
(No50) | 5.46162e-08 prot_Q6UX72 [extracellular] + pmet_HMR_0925 [Golgi apparatus] -> digalactosylceramide [Golgi apparatus] + UDP [Golgi apparatus] | several | - | - | -
(No51) | 5.46162e-08 prot_C9J202 [extracellular] + pmet_HMR_0925 [Golgi apparatus] -> digalactosylceramide [Golgi apparatus] + UDP [Golgi apparatus] | several | - | - | -
(No1) | 5.46162e-08 prot_Q68CQ7 [extracellular] + pmet_HMR_0926 [cytosol] -> LacCer pool [cytosol] + UDP [cytosol] | several | - | - | -
(No2) | 5.46162e-08 prot_Q9UBV7 [extracellular] + pmet_HMR_0926 [cytosol] -> LacCer pool [cytosol] + UDP [cytosol] | several | - | - | -
(No3) | 5.46162e-08 prot_Q9NUD9 [extracellular] + pmet_HMR_0926 [cytosol] -> LacCer pool [cytosol] + UDP [cytosol] | several | - | - | -
(No4) | 5.46162e-08 prot_Q92521 [extracellular] + pmet_HMR_0926 [cytosol] -> LacCer pool [cytosol] + UDP [cytosol] | several | - | - | -
(No5) | 5.46162e-08 prot_Q8WZA1 [extracellular] + pmet_HMR_0926 [cytosol] -> LacCer pool [cytosol] + UDP [cytosol] | several | - | - | -
(No6) | 5.46162e-08 prot_P15291 [extracellular] + pmet_HMR_0926 [cytosol] -> LacCer pool [cytosol] + UDP [cytosol] | several | - | - | -
(No7) | 5.46162e-08 prot_Q9NYU1 [extracellular] + pmet_HMR_0926 [cytosol] -> LacCer pool [cytosol] + UDP [cytosol] | several | - | - | -
(No8) | 5.46162e-08 prot_Q7Z4T8 [extracellular] + pmet_HMR_0926 [cytosol] -> LacCer pool [cytosol] + UDP [cytosol] | several | - | - | -
(No9) | 5.46162e-08 prot_Q86SF2 [extracellular] + pmet_HMR_0926 [cytosol] -> LacCer pool [cytosol] + UDP [cytosol] | several | - | - | -
(No10) | 5.46162e-08 prot_O60909 [extracellular] + pmet_HMR_0926 [cytosol] -> LacCer pool [cytosol] + UDP [cytosol] | several | - | - | -
(No11) | 5.46162e-08 prot_Q9UNA3 [extracellular] + pmet_HMR_0926 [cytosol] -> LacCer pool [cytosol] + UDP [cytosol] | several | - | - | -
(No12) | 5.46162e-08 prot_Q9UBX8 [extracellular] + pmet_HMR_0926 [cytosol] -> LacCer pool [cytosol] + UDP [cytosol] | several | - | - | -
(No13) | 5.46162e-08 prot_Q86VD9 [extracellular] + pmet_HMR_0926 [cytosol] -> LacCer pool [cytosol] + UDP [cytosol] | several | - | - | -
(No14) | 5.46162e-08 prot_Q9H1C3 [extracellular] + pmet_HMR_0926 [cytosol] -> LacCer pool [cytosol] + UDP [cytosol] | several | - | - | -
(No15) | 7.71605e-05 prot_O60513 [extracellular] + pmet_HMR_0926 [cytosol] -> LacCer pool [cytosol] + UDP [cytosol] | several | - | - | -
(No16) | 5.46162e-08 prot_Q6ZNI0 [extracellular] + pmet_HMR_0926 [cytosol] -> LacCer pool [cytosol] + UDP [cytosol] | several | - | - | -
(No17) | 0.0241721 prot_P46977 [extracellular] + pmet_HMR_0926 [cytosol] -> LacCer pool [cytosol] + UDP [cytosol] | several | - | - | -
(No18) | 5.46162e-08 prot_Q9NYU2 [extracellular] + pmet_HMR_0926 [cytosol] -> LacCer pool [cytosol] + UDP [cytosol] | several | - | - | -
(No19) | 5.46162e-08 prot_Q6L9W6 [extracellular] + pmet_HMR_0926 [cytosol] -> LacCer pool [cytosol] + UDP [cytosol] | several | - | - | -
(No20) | 5.46162e-08 prot_Q9H3S5 [extracellular] + pmet_HMR_0926 [cytosol] -> LacCer pool [cytosol] + UDP [cytosol] | several | - | - | -
(No21) | 0.000112007 prot_O15294 [extracellular] + pmet_HMR_0926 [cytosol] -> LacCer pool [cytosol] + UDP [cytosol] | several | - | - | -
(No22) | 5.46162e-08 prot_Q8N5D6 [extracellular] + pmet_HMR_0926 [cytosol] -> LacCer pool [cytosol] + UDP [cytosol] | several | - | - | -
(No23) | 5.46162e-08 prot_Q8NFL0 [extracellular] + pmet_HMR_0926 [cytosol] -> LacCer pool [cytosol] + UDP [cytosol] | several | - | - | -
(No24) | 5.46162e-08 prot_O43286 [extracellular] + pmet_HMR_0926 [cytosol] -> LacCer pool [cytosol] + UDP [cytosol] | several | - | - | -
(No25) | 5.46162e-08 prot_O60512 [extracellular] + pmet_HMR_0926 [cytosol] -> LacCer pool [cytosol] + UDP [cytosol] | several | - | - | -
(No26) | 5.46162e-08 prot_O43825 [extracellular] + pmet_HMR_0926 [cytosol] -> LacCer pool [cytosol] + UDP [cytosol] | several | - | - | -
(No27) | 5.46162e-08 prot_Q8NCR0 [extracellular] + pmet_HMR_0926 [cytosol] -> LacCer pool [cytosol] + UDP [cytosol] | several | - | - | -
(No28) | 0.00765228 prot_Q8NBL1 [extracellular] + pmet_HMR_0926 [cytosol] -> LacCer pool [cytosol] + UDP [cytosol] | several | - | - | -
(No29) | 0.0241721 prot_Q8TCJ2 [extracellular] + pmet_HMR_0926 [cytosol] -> LacCer pool [cytosol] + UDP [cytosol] | several | - | - | -
(No30) | 5.46162e-08 prot_Q8NHY0 [extracellular] + pmet_HMR_0926 [cytosol] -> LacCer pool [cytosol] + UDP [cytosol] | several | - | - | -
(No31) | 1.37741e-06 prot_Q3V5L5 [extracellular] + pmet_HMR_0926 [cytosol] -> LacCer pool [cytosol] + UDP [cytosol] | several | - | - | -
(No32) | 0.00156937 prot_Q9NY97 [extracellular] + pmet_HMR_0926 [cytosol] -> LacCer pool [cytosol] + UDP [cytosol] | several | - | - | -
(No33) | 5.46162e-08 prot_Q9Y5Z6 [extracellular] + pmet_HMR_0926 [cytosol] -> LacCer pool [cytosol] + UDP [cytosol] | several | - | - | -
(No34) | 5.46162e-08 prot_Q9Y231 [extracellular] + pmet_HMR_0926 [cytosol] -> LacCer pool [cytosol] + UDP [cytosol] | several | - | - | -
(No35) | 5.46162e-08 prot_Q6P4F1 [extracellular] + pmet_HMR_0926 [cytosol] -> LacCer pool [cytosol] + UDP [cytosol] | several | - | - | -
(No36) | 5.46162e-08 prot_Q67FW5 [extracellular] + pmet_HMR_0926 [cytosol] -> LacCer pool [cytosol] + UDP [cytosol] | several | - | - | -
(No37) | 0.00156937 prot_Q9C0J1 [extracellular] + pmet_HMR_0926 [cytosol] -> LacCer pool [cytosol] + UDP [cytosol] | several | - | - | -
(No38) | 5.46162e-08 prot_Q9BYG0 [extracellular] + pmet_HMR_0926 [cytosol] -> LacCer pool [cytosol] + UDP [cytosol] | several | - | - | -
(No39) | 0.00156937 prot_Q9Y2A9 [extracellular] + pmet_HMR_0926 [cytosol] -> LacCer pool [cytosol] + UDP [cytosol] | several | - | - | -
(No40) | 5.46162e-08 prot_Q11130 [extracellular] + pmet_HMR_0926 [cytosol] -> LacCer pool [cytosol] + UDP [cytosol] | several | - | - | -
(No41) | 5.46162e-08 prot_Q76KP1 [extracellular] + pmet_HMR_0926 [cytosol] -> LacCer pool [cytosol] + UDP [cytosol] | several | - | - | -
(No42) | 5.46162e-08 prot_Q9Y2C3 [extracellular] + pmet_HMR_0926 [cytosol] -> LacCer pool [cytosol] + UDP [cytosol] | several | - | - | -
(No43) | 5.46162e-08 prot_Q6Y288 [extracellular] + pmet_HMR_0926 [cytosol] -> LacCer pool [cytosol] + UDP [cytosol] | several | - | - | -
(No44) | 5.46162e-08 prot_Q6GMV1 [extracellular] + pmet_HMR_0926 [cytosol] -> LacCer pool [cytosol] + UDP [cytosol] | several | - | - | -
(No45) | 5.46162e-08 prot_P22083 [extracellular] + pmet_HMR_0926 [cytosol] -> LacCer pool [cytosol] + UDP [cytosol] | several | - | - | -
(No46) | 5.46162e-08 prot_Q495W5 [extracellular] + pmet_HMR_0926 [cytosol] -> LacCer pool [cytosol] + UDP [cytosol] | several | - | - | -
(No47) | 5.46162e-08 prot_Q6ZMB0 [extracellular] + pmet_HMR_0926 [cytosol] -> LacCer pool [cytosol] + UDP [cytosol] | several | - | - | -
(No48) | 5.46162e-08 prot_Q7Z4J2 [extracellular] + pmet_HMR_0926 [cytosol] -> LacCer pool [cytosol] + UDP [cytosol] | several | - | - | -
(No49) | 5.46162e-08 prot_A6NG13 [extracellular] + pmet_HMR_0926 [cytosol] -> LacCer pool [cytosol] + UDP [cytosol] | several | - | - | -
(No50) | 5.46162e-08 prot_Q6UX72 [extracellular] + pmet_HMR_0926 [cytosol] -> LacCer pool [cytosol] + UDP [cytosol] | several | - | - | -
(No51) | 5.46162e-08 prot_C9J202 [extracellular] + pmet_HMR_0926 [cytosol] -> LacCer pool [cytosol] + UDP [cytosol] | several | - | - | -
(No1) | pmet_HMR_8378 [cytosol] + 5.08751e-08 prot_Q9UKY4 [extracellular] -> [protein]-L-serine [cytosol] + dolichyl-phosphate-D-mannose [cytosol] | several | - | - | -
(No2) | pmet_HMR_8378 [cytosol] + 5.08751e-08 prot_Q9Y6A1 [extracellular] -> [protein]-L-serine [cytosol] + dolichyl-phosphate-D-mannose [cytosol] | several | - | - | -
(No1) | pmet_HMR_8379 [cytosol] + 0.000298686 prot_Q9BRB3 [extracellular] -> N-acetyl-D-glucosaminylphosphatidylinositol [cytosol] + UDP [cytosol] | several | - | - | -
(No1) | H2O [cytosol] + N-acetyl-D-glucosaminylphosphatidylinositol [cytosol] + 1.66135e-07 prot_Q9Y2B2 [extracellular] -> 6-(alpha-D-glucosaminyl)-1-phosphatidyl-1D-myo-inositol [cytosol] + acetate [cytosol] | several | - | - | -
(No2) | pmet_HMR_8379 [cytosol] + 0.000298686 prot_Q14442 [extracellular] -> N-acetyl-D-glucosaminylphosphatidylinositol [cytosol] + UDP [cytosol] | several | - | - | -
(No3) | pmet_HMR_8379 [cytosol] + 0.000298686 prot_Q92535 [extracellular] -> N-acetyl-D-glucosaminylphosphatidylinositol [cytosol] + UDP [cytosol] | several | - | - | -
(No4) | pmet_HMR_8379 [cytosol] + 0.000298686 prot_Q96I23 [extracellular] -> N-acetyl-D-glucosaminylphosphatidylinositol [cytosol] + UDP [cytosol] | several | - | - | -
(No5) | pmet_HMR_8379 [cytosol] + 0.000298686 prot_P37287 [extracellular] -> N-acetyl-D-glucosaminylphosphatidylinositol [cytosol] + UDP [cytosol] | several | - | - | -
(No6) | pmet_HMR_8379 [cytosol] + 0.000298686 prot_P57054 [extracellular] -> N-acetyl-D-glucosaminylphosphatidylinositol [cytosol] + UDP [cytosol] | several | - | - | -
(No7) | pmet_HMR_8379 [cytosol] + 0.000298686 prot_Q3MUY2 [extracellular] -> N-acetyl-D-glucosaminylphosphatidylinositol [cytosol] + UDP [cytosol] | several | - | - | -
(No1) | 0.000298686 prot_Q9BRB3 [extracellular] + pmet_HMR_7185 [endoplasmic reticulum] -> N-acetyl-D-glucosaminylphosphatidylinositol [endoplasmic reticulum] + UDP [endoplasmic reticulum] | several | - | - | -
(No1) | H2O [endoplasmic reticulum] + N-acetyl-D-glucosaminylphosphatidylinositol [endoplasmic reticulum] + 1.66135e-07 prot_Q9Y2B2 [extracellular] -> 6-(alpha-D-glucosaminyl)-1-phosphatidyl-1D-myo-inositol [endoplasmic reticulum] + acetate [endoplasmic reticulum] | several | - | - | -
(No1) | 6-(alpha-D-glucosaminyl)-1-phosphatidyl-1D-myo-inositol [endoplasmic reticulum] + H2O [endoplasmic reticulum] + 6.31313e-08 prot_P80108 [extracellular] -> 6-(alpha-D-glucosaminyl)-1D-myo-inositol [endoplasmic reticulum] + phosphatidate-LD-TAG pool [endoplasmic reticulum] | several | - | - | -
(No2) | 0.000298686 prot_Q14442 [extracellular] + pmet_HMR_7185 [endoplasmic reticulum] -> N-acetyl-D-glucosaminylphosphatidylinositol [endoplasmic reticulum] + UDP [endoplasmic reticulum] | several | - | - | -
(No3) | 0.000298686 prot_Q92535 [extracellular] + pmet_HMR_7185 [endoplasmic reticulum] -> N-acetyl-D-glucosaminylphosphatidylinositol [endoplasmic reticulum] + UDP [endoplasmic reticulum] | several | - | - | -
(No4) | 0.000298686 prot_Q96I23 [extracellular] + pmet_HMR_7185 [endoplasmic reticulum] -> N-acetyl-D-glucosaminylphosphatidylinositol [endoplasmic reticulum] + UDP [endoplasmic reticulum] | several | - | - | -
(No5) | 0.000298686 prot_P37287 [extracellular] + pmet_HMR_7185 [endoplasmic reticulum] -> N-acetyl-D-glucosaminylphosphatidylinositol [endoplasmic reticulum] + UDP [endoplasmic reticulum] | several | - | - | -
(No6) | 0.000298686 prot_P57054 [extracellular] + pmet_HMR_7185 [endoplasmic reticulum] -> N-acetyl-D-glucosaminylphosphatidylinositol [endoplasmic reticulum] + UDP [endoplasmic reticulum] | several | - | - | -
(No7) | 0.000298686 prot_Q3MUY2 [extracellular] + pmet_HMR_7185 [endoplasmic reticulum] -> N-acetyl-D-glucosaminylphosphatidylinositol [endoplasmic reticulum] + UDP [endoplasmic reticulum] | several | - | - | -
(No1) | 5.08751e-08 prot_Q9H3S5 [extracellular] + pmet_HMR_8383 [endoplasmic reticulum] -> dolichyl-phosphate [endoplasmic reticulum] + mgacpail heparan sulfate [endoplasmic reticulum] | several | - | - | -
(No1) | dolichyl-phosphate-D-mannose [endoplasmic reticulum] + mgacpail heparan sulfate [endoplasmic reticulum] + 5.08751e-08 prot_Q9NUD9 [extracellular] -> dolichyl-phosphate [endoplasmic reticulum] + m2gacpail heparan sulfate [endoplasmic reticulum] | several | - | - | -
(No1) | dolichyl-phosphate-D-mannose [endoplasmic reticulum] + m2gacpail heparan sulfate [endoplasmic reticulum] + 5.08751e-08 prot_Q92521 [extracellular] -> dolichyl-phosphate [endoplasmic reticulum] + m3gacpail heparan sulfate [endoplasmic reticulum] | several | - | - | -
(No1) | m3gacpail heparan sulfate [endoplasmic reticulum] + PE-LD pool [endoplasmic reticulum] + 2.89352e-08 prot_O95427 [extracellular] -> 1,2-diacylglycerol-LD-PE pool [endoplasmic reticulum] + m2emgacpail heparan sulfate [endoplasmic reticulum] | several | - | - | -
(No1) | dolichyl-phosphate-D-mannose [endoplasmic reticulum] + m2emgacpail heparan sulfate [endoplasmic reticulum] + 5.08751e-08 prot_Q86VD9 [extracellular] -> dolichyl-phosphate [endoplasmic reticulum] + m3emgacpail heparan sulfate [endoplasmic reticulum] | several | - | - | -
(No1) | m2gacpail heparan sulfate [endoplasmic reticulum] + PE-LD pool [endoplasmic reticulum] + 2.89352e-08 prot_O95427 [extracellular] -> 1,2-diacylglycerol-LD-PE pool [endoplasmic reticulum] + memgacpail heparan sulfate [endoplasmic reticulum] | several | - | - | -
(No1) | dolichyl-phosphate-D-mannose [endoplasmic reticulum] + memgacpail heparan sulfate [endoplasmic reticulum] + 5.08751e-08 prot_Q92521 [extracellular] -> dolichyl-phosphate [endoplasmic reticulum] + m2emgacpail heparan sulfate [endoplasmic reticulum] | several | - | - | -
(No1) | mgacpail heparan sulfate [endoplasmic reticulum] + PE-LD pool [endoplasmic reticulum] + 2.89352e-08 prot_O95427 [extracellular] -> 1,2-diacylglycerol-LD-PE pool [endoplasmic reticulum] + emgacpail heparan sulfate [endoplasmic reticulum] | several | - | - | -
(No1) | dolichyl-phosphate-D-mannose [endoplasmic reticulum] + emgacpail heparan sulfate [endoplasmic reticulum] + 5.08751e-08 prot_Q9NUD9 [extracellular] -> dolichyl-phosphate [endoplasmic reticulum] + memgacpail heparan sulfate [endoplasmic reticulum] | several | - | - | -
(No2) | pmet_HMR_8383 [endoplasmic reticulum] + 5.08751e-08 prot_Q8TBF5 [extracellular] -> dolichyl-phosphate [endoplasmic reticulum] + mgacpail heparan sulfate [endoplasmic reticulum] | several | - | - | -
(No1) | pmet_HMR_8393 [endoplasmic reticulum] + 2.89352e-08 prot_Q07326 [extracellular] -> 1,2-diacylglycerol-LD-PE pool [endoplasmic reticulum] + em3gacpail heparan sulfate [endoplasmic reticulum] | several | - | - | -
(No1) | em3gacpail heparan sulfate [endoplasmic reticulum] + PE-LD pool [endoplasmic reticulum] + 2.89352e-08 prot_O95427 [extracellular] -> 1,2-diacylglycerol-LD-PE pool [endoplasmic reticulum] + em2emgacpail heparan sulfate [endoplasmic reticulum] | several | - | - | -
(No1) | dolichyl-phosphate-D-mannose [endoplasmic reticulum] + em2emgacpail heparan sulfate [endoplasmic reticulum] + 5.08751e-08 prot_Q86VD9 [extracellular] -> dolichyl-phosphate [endoplasmic reticulum] + mem2emgacpail heparan sulfate [endoplasmic reticulum] | several | - | - | -
(No2) | pmet_HMR_8393 [endoplasmic reticulum] + 2.89352e-08 prot_Q8TEQ8 [extracellular] -> 1,2-diacylglycerol-LD-PE pool [endoplasmic reticulum] + em3gacpail heparan sulfate [endoplasmic reticulum] | several | - | - | -
(No3) | pmet_HMR_8393 [endoplasmic reticulum] + 2.89352e-08 prot_Q5H8A4 [extracellular] -> 1,2-diacylglycerol-LD-PE pool [endoplasmic reticulum] + em3gacpail heparan sulfate [endoplasmic reticulum] | several | - | - | -
(No1) | 2.89352e-08 prot_Q07326 [extracellular] + pmet_HMR_8395 [endoplasmic reticulum] -> 1,2-diacylglycerol-LD-PE pool [endoplasmic reticulum] + emem2gacpail heparan sulfate [endoplasmic reticulum] | several | - | - | -
(No1) | emem2gacpail heparan sulfate [endoplasmic reticulum] + PE-LD pool [endoplasmic reticulum] + 2.89352e-08 prot_O95427 [extracellular] -> 1,2-diacylglycerol-LD-PE pool [endoplasmic reticulum] + gpi heparan sulfate [endoplasmic reticulum] | several | - | - | -
(No2) | 2.89352e-08 prot_Q5H8A4 [extracellular] + pmet_HMR_8395 [endoplasmic reticulum] -> 1,2-diacylglycerol-LD-PE pool [endoplasmic reticulum] + emem2gacpail heparan sulfate [endoplasmic reticulum] | several | - | - | -
(No1) | 2.89352e-08 prot_Q07326 [extracellular] + pmet_HMR_8396 [endoplasmic reticulum] -> 1,2-diacylglycerol-LD-PE pool [endoplasmic reticulum] + em2emgacpail heparan sulfate [endoplasmic reticulum] | several | - | - | -
(No2) | 2.89352e-08 prot_Q8TEQ8 [extracellular] + pmet_HMR_8396 [endoplasmic reticulum] -> 1,2-diacylglycerol-LD-PE pool [endoplasmic reticulum] + em2emgacpail heparan sulfate [endoplasmic reticulum] | several | - | - | -
(No3) | 2.89352e-08 prot_Q5H8A4 [extracellular] + pmet_HMR_8396 [endoplasmic reticulum] -> 1,2-diacylglycerol-LD-PE pool [endoplasmic reticulum] + em2emgacpail heparan sulfate [endoplasmic reticulum] | several | - | - | -
(No1) | 2.89352e-08 prot_Q07326 [extracellular] + pmet_HMR_8398 [endoplasmic reticulum] -> 1,2-diacylglycerol-LD-PE pool [endoplasmic reticulum] + gpi heparan sulfate [endoplasmic reticulum] | several | - | - | -
(No2) | 2.89352e-08 prot_Q5H8A4 [extracellular] + pmet_HMR_8398 [endoplasmic reticulum] -> 1,2-diacylglycerol-LD-PE pool [endoplasmic reticulum] + gpi heparan sulfate [endoplasmic reticulum] | several | - | - | -
(No1) | 2.89352e-08 prot_Q07326 [extracellular] + pmet_HMR_8401 [endoplasmic reticulum] -> 1,2-diacylglycerol-LD-PE pool [endoplasmic reticulum] + mem2emgacpail heparan sulfate [endoplasmic reticulum] | several | - | - | -
(No2) | 2.89352e-08 prot_Q8TEQ8 [extracellular] + pmet_HMR_8401 [endoplasmic reticulum] -> 1,2-diacylglycerol-LD-PE pool [endoplasmic reticulum] + mem2emgacpail heparan sulfate [endoplasmic reticulum] | several | - | - | -
(No3) | 2.89352e-08 prot_Q5H8A4 [extracellular] + pmet_HMR_8401 [endoplasmic reticulum] -> 1,2-diacylglycerol-LD-PE pool [endoplasmic reticulum] + mem2emgacpail heparan sulfate [endoplasmic reticulum] | several | - | - | -
(No1) | pmet_HMR_8402 [endoplasmic reticulum] + 7.01459e-10 prot_Q96S52 [extracellular] -> em2emgacpail_prot heparan sulfate [endoplasmic reticulum] + gpi_sig [endoplasmic reticulum] | several | - | - | -
(No1) | em2emgacpail_prot heparan sulfate [endoplasmic reticulum] + H2O [endoplasmic reticulum] + 2.20109e-08 prot_Q75T13 [extracellular] -> dem2emgacpail_prot heparan sulfate [endoplasmic reticulum] + palmitate [endoplasmic reticulum] | several | - | - | -
(No2) | pmet_HMR_8402 [endoplasmic reticulum] + 7.01459e-10 prot_Q9H490 [extracellular] -> em2emgacpail_prot heparan sulfate [endoplasmic reticulum] + gpi_sig [endoplasmic reticulum] | several | - | - | -
(No3) | pmet_HMR_8402 [endoplasmic reticulum] + 7.01459e-10 prot_Q969N2 [extracellular] -> em2emgacpail_prot heparan sulfate [endoplasmic reticulum] + gpi_sig [endoplasmic reticulum] | several | - | - | -
(No4) | pmet_HMR_8402 [endoplasmic reticulum] + 7.01459e-10 prot_Q92643 [extracellular] -> em2emgacpail_prot heparan sulfate [endoplasmic reticulum] + gpi_sig [endoplasmic reticulum] | several | - | - | -

Subsystem: Transport